One subsystem of 1150773.3 (emmamglass/PATHGENN), a genome-scale metabolic model of Streptococcus pyogenes JRS4: 4 reactions and 8 genes.
The model file names no subsystems; reactions are grouped by the subsystem or pathway that their identifiers have in BiGG, VMH, KEGG or MetaCyc, so a group may be only a fragment of its pathway.
Identifiers like bmet:BMMGA3_09445 are KEGG genes, often of other species, which seem to stand in for this genome's matching genes.

reaction | equation | compartment | EC | gene rule | PMID
5-amino-6-(5-phosphoribitylamino)uracil phosphatase | 5-Amino-6--5-phosphoribitylaminouracil + H2O → 4--1-D-Ribitylamino-5-aminouracil + Phosphate | cytosol | 3.1.3.-, 3.1.3.104 | bmet:BMMGA3_09445 or grc:GI584_04665 or spi:MGAS10750_Spy1537 or vil:CFK37_11325 or bay:RBAM_004270 | -
Fmn Hydrolase | H2O + FMN → Riboflavin + Phosphate + H+ | cytosol | 3.1.3.-, 3.1.3.102, 3.1.3.2 | spy:SPy_1113 | -
ATP:riboflavin 5'-phosphotransferase | ATP + Riboflavin ⇌ ADP + FMN | cytosol | 2.7.1.26 | spa:M6_Spy0950 or sbr:SY1_23010 | -
ATP:FMN adenylyltransferase | ATP + FMN → FAD + PPi | cytosol | 2.7.7.2 | spa:M6_Spy0950 or sbr:SY1_23010 | -

Subsystem: Riboflavin metabolism